A KEGG organism pathway
Organism: Chlamydia muridarum Nigg3 clone G28.38.1 (Prokaryotes > Bacteria > Chlamydiota > Chlamydia)
The steps and any description are KEGG's general ones. This genome's genes are matched to them by orthology.

[Reactions]
- Malonyl-CoA + Acyl-carrier protein => Malonyl-[acyl-carrier protein]. Malonyl-CoA + Acyl-carrier protein <=> CoA + Malonyl-[acyl-carrier protein] (R01626, EC 2.3.1.39). Catalysed by [acyl-carrier-protein] S-malonyltransferase: NC81_02580.
- Apo-[acyl-carrier protein] => Acyl-carrier protein. CoA + Apo-[acyl-carrier protein] <=> Adenosine 3',5'-bisphosphate + Acyl-carrier protein (R01625, EC 2.7.8.7). Catalysed by holo-[acyl-carrier protein] synthase: NC81_01865.

[Other genes on the map]
- NC81_02570: acyl carrier protein [K02078]

This pathway is Mycolic acid biosynthesis - Chlamydia muridarum Nigg3 clone G28.38.1.
KEGG pathway cmg00074
Class: Metabolism > Lipid metabolism
